One subsystem of EMBL GEMs Dehalococcoides mccartyi CG5, a genome-scale metabolic model of Dehalococcoides mccartyi CG5: 73 reactions and 48 genes.
The model file names no subsystems; reactions are grouped by the subsystem or pathway that their identifiers have in BiGG, VMH, KEGG or MetaCyc, so a group may be only a fragment of its pathway.

reaction | equation | compartment | EC | gene rule | PMID
S-adenosylmethione:2-demethylmenaquinone methyltransferase | 2-Demethylmenaquinone 8 + S-Adenosyl-L-methionine → S-Adenosyl-L-homocysteine + H+ + Menaquinone 8 | cytosol | - | WP_011308920.1 | -
L-aspartate oxidase | L-Aspartate + Menaquinone 8 → H+ + Iminoaspartate + Menaquinol 8 | cytosol | - | WP_012984482.1 | -
Quinolinate synthase | Dihydroxyacetone phosphate + Iminoaspartate → 2 H2O + Phosphate + Quinolinate | cytosol | 2.5.1.72 | WP_011310025.1 | -
Nicotinate-nucleotide diphosphorylase (carboxylating) | 2 H+ + 5-Phospho-alpha-D-ribose 1-diphosphate + Quinolinate → CO2 + Nicotinate D-ribonucleotide + Diphosphate | cytosol | 2.4.2.19 | WP_011309740.1 | -
4-amino-2-methyl-5-phosphomethylpyrimidine synthetase | 5-amino-1-(5-phospho-D-ribosyl)imidazole + H2O + NAD+ → 4-Amino-2-methyl-5-phosphomethylpyrimidine + 2 Formate + 3 H+ + NADH | cytosol | - | WP_011929031.1 | -
Phosphomethylpyrimidine kinase | 4-Amino-2-methyl-5-phosphomethylpyrimidine + ATP → 2-Methyl-4-amino-5-hydroxymethylpyrimidine diphosphate + ADP | cytosol | 2.7.4.7 | - | -
Thiamine-phosphate diphosphorylase | 2-Methyl-4-amino-5-hydroxymethylpyrimidine diphosphate + 4-Methyl-5-(2-phosphoethyl)-thiazole + H+ → Diphosphate + Thiamin monophosphate | cytosol | 2.5.1.3 | WP_011309266.1 | -
Thiamine-phosphate kinase | ATP + Thiamin monophosphate → ADP + Thiamine diphosphate | cytosol | 2.7.4.16 | WP_034376726.1 | -
Aspartate 1-decarboxylase | L-Aspartate + H+ → Beta-Alanine + CO2 | cytosol | 4.1.1.15 | WP_012984299.1 | -
Pantothenate synthase | Beta-Alanine + ATP + (R)-Pantoate → AMP + H+ + (R)-Pantothenate + Diphosphate | cytosol | 6.3.2.1 | WP_015407709.1 | -
Pantothenate kinase | ATP + (R)-Pantothenate → D-4'-Phosphopantothenate + ADP + H+ | cytosol | 2.7.1.33 | WP_034376715.1 | -
Phosphopantothenate-cysteine ligase | D-4'-Phosphopantothenate + CTP + L-Cysteine → N-((R)-4-Phosphopantothenoyl)-L-cysteine + CMP + H+ + Diphosphate | cytosol | 6.3.2.5 | WP_011308951.1 | -
Phosphopantothenoylcysteine decarboxylase | N-((R)-4-Phosphopantothenoyl)-L-cysteine + H+ → CO2 + Pantetheine 4'-phosphate | cytosol | 4.1.1.36 | WP_011308951.1 | -
Pantetheine-phosphate adenylyltransferase | ATP + H+ + Pantetheine 4'-phosphate → Dephospho-CoA + Diphosphate | cytosol | 2.7.7.3 | WP_034376810.1 | -
Dephospho-CoA kinase | ATP + Dephospho-CoA → ADP + CoA + H+ | cytosol | 2.7.1.24 | WP_011308934.1 or WP_011309681.1 | -
L-aspartate oxidase | L-Aspartate + Ubiquinone-8 → H+ + Iminoaspartate + Ubiquinol-8 | cytosol | - | WP_012984482.1 | -
L-aspartate oxidase | L-Aspartate + Fumarate → H+ + Iminoaspartate + Succinate | cytosol | 1.5.99 | WP_012984482.1 | -
L-aspartate oxidase | L-Aspartate + O2 → H+ + Hydrogen peroxide + Iminoaspartate | cytosol | 1.4.3.16 | WP_012984482.1 | -
Biotin synthase | Dethiobiotin + 2 Sulfur ⇌ Biotin + Hydrogen sulfide | cytosol | 2.8.1.6 | - | -
Chorismate pyruvate lyase | Chorismate → 4-Hydroxybenzoate + Pyruvate | cytosol | 4.1.3.40 | - | -
Hydroxybenzoate octaprenyltransferase | 4-Hydroxybenzoate + All-trans-Octaprenyl diphosphate → 3-Octaprenyl-4-hydroxybenzoate + Diphosphate | cytosol | 2.5.1.39 | - | -
Octaprenyl-hydroxybenzoate decarboxylase | 3-Octaprenyl-4-hydroxybenzoate + H+ → 2-Octaprenylphenol + CO2 | cytosol | 4.1.1.98 | - | -
2-Octaprenylphenol hydroxylase | 2-Octaprenylphenol + 0.5 O2 → 2-Octaprenyl-6-hydroxyphenol | cytosol | - | - | -
1-deoxy-D-xylulose 5-phosphate synthase | Glyceraldehyde 3-phosphate + H+ + Pyruvate → CO2 + 1-deoxy-D-xylulose 5-phosphate | cytosol | 2.2.1.7 | WP_012984288.1 | -
1-deoxy-D-xylulose reductoisomerase | 1-deoxy-D-xylulose 5-phosphate + H+ + NADPH → 2-C-methyl-D-erythritol 4-phosphate + NADP+ | cytosol | 1.1.1.267 | WP_012984159.1 | -
2-C-methyl-D-erythritol 4-phosphate cytidylyltransferase | 2-C-methyl-D-erythritol 4-phosphate + CTP + H+ → 4-(cytidine 5'-diphospho)-2-C-methyl-D-erythritol + Diphosphate | cytosol | 2.7.7.60 | WP_011308692.1 | -
4-(cytidine 5'-diphospho)-2-C-methyl-D-erythritol kinase | 4-(cytidine 5'-diphospho)-2-C-methyl-D-erythritol + ATP → 2-phospho-4-(cytidine 5'-diphospho)-2-C-methyl-D-erythritol + ADP + H+ | cytosol | 2.7.1.148 | WP_011308927.1 | -
2-C-methyl-D-erythritol 2,4-cyclodiphosphate synthase | 2-phospho-4-(cytidine 5'-diphospho)-2-C-methyl-D-erythritol → 2-C-methyl-D-erythritol 2,4-cyclodiphosphate + CMP | cytosol | 4.6.1.12 | WP_011308693.1 | -
2C-methyl-D-erythritol 2,4 cyclodiphosphate dehydratase | 2-C-methyl-D-erythritol 2,4-cyclodiphosphate + NADH → 1-hydroxy-2-methyl-2-(E)-butenyl 4-diphosphate + H2O + NAD+ | cytosol | - | WP_011308894.1 | -
1-hydroxy-2-methyl-2-(E)-butenyl 4-diphosphate reductase (dmpp) | H+ + 1-hydroxy-2-methyl-2-(E)-butenyl 4-diphosphate + NADH → Dimethylallyl diphosphate + H2O + NAD+ | cytosol | 1.17.1.2 | WP_011309411.1 or WP_034376290.1 | -
Dimethylallyltranstransferase | Dimethylallyl diphosphate + Isopentenyl diphosphate → Geranyl diphosphate + Diphosphate | cytosol | 2.5.1.1 | WP_011928815.1 | -
Geranyltranstransferase | Geranyl diphosphate + Isopentenyl diphosphate → Farnesyl diphosphate + Diphosphate | cytosol | 2.5.1.10 | WP_011928815.1 | -
Octaprenyl pyrophosphate synthase | Farnesyl diphosphate + 5 Isopentenyl diphosphate → All-trans-Octaprenyl diphosphate + 5 Diphosphate | cytosol | 2.5.1.90 | WP_011928815.1 | -
1,4-dihydroxy-2-naphthoate octaprenyltransferase | 1,4-Dihydroxy-2-naphthoate + H+ + All-trans-Octaprenyl diphosphate → 2-Demethylmenaquinol 8 + CO2 + Diphosphate | cytosol | 2.5.1.74 | WP_012984173.1 | -
Undecaprenyl diphosphate synthase | Farnesyl diphosphate + 8 Isopentenyl diphosphate → 8 Diphosphate + Undecaprenyl diphosphate | cytosol | 2.5.1, 2.5.1.31, 2.5.1. | WP_012984161.1 | -
1-hydroxy-2-methyl-2-(E)-butenyl 4-diphosphate reductase (ipdp) | H+ + 1-hydroxy-2-methyl-2-(E)-butenyl 4-diphosphate + NADH → H2O + Isopentenyl diphosphate + NAD+ | cytosol | 1.17.1.2 | WP_011309411.1 or WP_034376290.1 | -
Thiazole phosphate synthesis | ATP + L-Cysteine + 1-deoxy-D-xylulose 5-phosphate + L-Tyrosine → 4-Methyl-5-(2-phosphoethyl)-thiazole + L-Alanine + AMP + CO2 + H+ + H2O + Diphosphate + 4-Hydroxy-benzyl alcohol | cytosol | - | - | -
3,4-Dihydroxy-2-butanone-4-phosphate synthase | D-Ribulose 5-phosphate → 3,4-dihydroxy-2-butanone 4-phosphate + Formate + H+ | cytosol | 4.1.99.12 | WP_041344566.1 | -
Riboflavin synthase | 4-(1-D-Ribitylamino)-5-aminouracil + 3,4-dihydroxy-2-butanone 4-phosphate → 6,7-Dimethyl-8-(1-D-ribityl)lumazine + 2 H2O + Phosphate | cytosol | 2.5.1.78 | WP_011309551.1 or (WP_011309551.1 and WP_012984394.1) | -
Riboflavin synthase | 2 6,7-Dimethyl-8-(1-D-ribityl)lumazine → 4-(1-D-Ribitylamino)-5-aminouracil + Riboflavin | cytosol | 2.5.1.9 | WP_011309551.1 or (WP_011309551.1 and WP_012984394.1) | -
Riboflavin kinase | ATP + Riboflavin → ADP + FMN + H+ | cytosol | 2.7.1.26 | WP_011309116.1 | -
FMN adenylyltransferase | ATP + FMN + H+ → FAD + Diphosphate | cytosol | 2.7.7.2 | WP_011309116.1 | -
Erythrose 4-phosphate dehydrogenase | D-Erythrose 4-phosphate + H2O + NAD+ ⇌ 4-Phospho-D-erythronate + 2 H+ + NADH | cytosol | 1.2.1.72 | WP_034376645.1 | -
Erythronate 4-phosphate (4per) dehydrogenase | 4-Phospho-D-erythronate + NAD+ ⇌ H+ + NADH + 2-Oxo-3-hydroxy-4-phosphobutanoate | cytosol | 1.1.1.290 | WP_011309113.1 | -
O-Phospho-4-hydroxy-L-threonine:2-oxoglutarate aminotransferase | L-Glutamate + 2-Oxo-3-hydroxy-4-phosphobutanoate ⇌ 2-Oxoglutarate + O-Phospho-4-hydroxy-L-threonine | cytosol | 2.6.1.52 | - | -
GDP diphosphokinase | ATP + GDP → AMP + H+ + Guanosine 3',5'-bis(diphosphate) | cytosol | 2.7.6.5 | WP_034376967.1 | -
Guanosine-3',5'-bis(diphosphate) 3'-diphosphatase | H2O + Guanosine 3',5'-bis(diphosphate) → GDP + Diphosphate | cytosol | 3.1.7.2 | WP_034376972.1 | -
GTP cyclohydrolase I | GTP + H2O → 2-Amino-4-hydroxy-6-(erythro-1,2,3-trihydroxypropyl)dihydropteridine triphosphate + Formate + H+ | cytosol | 3.5.4.16 | WP_034376372.1 | -
Dihydroneopterin triphosphate pyrophosphatase | 2-Amino-4-hydroxy-6-(erythro-1,2,3-trihydroxypropyl)dihydropteridine triphosphate + H2O → Dihydroneopterin monophosphate + H+ + Diphosphate | cytosol | 3.6.1.67 | WP_011308797.1 | -
Dihydroneopterin monophosphate dephosphorylase | Dihydroneopterin monophosphate + H2O → Dihydroneopterin + Phosphate | cytosol | 3.6.1.- | WP_011308797.1 | -
Dihydroneopterin aldolase reversible | Dihydroneopterin ⇌ 6-hydroxymethyl dihydropterin + Glycolaldehyde | cytosol | 4.1.2.25 | WP_034376259.1 | -
6-hydroxymethyl-dihydropterin pyrophosphokinase | 6-hydroxymethyl dihydropterin + ATP → 6-hydroxymethyl-dihydropterin pyrophosphate + AMP + H+ | cytosol | 2.7.6.3 | WP_012034247.1 | -
Dihydropteroate synthase | 4-Aminobenzoate + 6-hydroxymethyl-dihydropterin pyrophosphate → Dihydropteroate + Diphosphate | cytosol | 2.5.1.15 | WP_012034246.1 | -
Dihydrofolate synthase | ATP + Dihydropteroate + L-Glutamate → ADP + 7,8-Dihydrofolate + H+ + Phosphate | cytosol | 6.3.2.17 | WP_011928557.1 | -
Dihydrofolate reductase | 7,8-Dihydrofolate + H+ + NADPH ⇌ NADP+ + 5,6,7,8-Tetrahydrofolate | cytosol | 1.5.1.3 | - | -
GTP cyclohydrolase II (25drapp) | GTP + 3 H2O → 2,5-Diamino-6-(ribosylamino)-4-(3H)-pyrimidinone 5'-phosphate + Formate + 2 H+ + Diphosphate | cytosol | 3.5.4.25 | WP_041344566.1 | -
Diaminohydroxyphosphoribosylaminopryrimidine deaminase (25drapp) | 2,5-Diamino-6-(ribosylamino)-4-(3H)-pyrimidinone 5'-phosphate + H+ + H2O → 5-Amino-6-(5'-phosphoribosylamino)uracil + Ammonium | cytosol | 3.5.4.26 | WP_011309554.1 | -
5-amino-6-(5-phosphoribosylamino)uracil reductase | 5-Amino-6-(5'-phosphoribosylamino)uracil + H+ + NADPH → 5-Amino-6-(5'-phosphoribitylamino)uracil + NADP+ | cytosol | 1.1.1.193 | WP_011309554.1 | -
Pyrimidine phosphatase | 5-Amino-6-(5'-phosphoribitylamino)uracil + H2O → 4-(1-D-Ribitylamino)-5-aminouracil + Phosphate | cytosol | 3.1.3.- | - | -
GTP diphosphokinase | ATP + GTP → AMP + Guanosine 3'-diphosphate 5'-triphosphate + H+ | cytosol | 2.7.6.5 | WP_034376967.1 | -
Guanosine 3'-diphosphate 5'-triphosphate 3'-diphosphatase | Guanosine 3'-diphosphate 5'-triphosphate + H2O → GTP + Diphosphate | cytosol | 3.1.7.2 | WP_034376972.1 | -
3-methyl-2-oxobutanoate hydroxymethyltransferase | 3-Methyl-2-oxobutanoate + H2O + 5,10-Methylenetetrahydrofolate → 2-Dehydropantoate + 5,6,7,8-Tetrahydrofolate | cytosol | 2.1.2.11 | WP_011309286.1 | -
2-dehydropantoate 2-reductase | 2-Dehydropantoate + H+ + NADPH → NADP+ + (R)-Pantoate | cytosol | 1.1.1.169 | WP_011309309.1 | -
NAD diphosphatase | H2O + NAD+ → AMP + 2 H+ + NMN | cytosol | 3.6.1.9 | WP_011309110.1 | -
Nicotinamide-nucleotide adenylyltransferase | ATP + H+ + NMN → NAD+ + Diphosphate | cytosol | 2.7.7.18 | WP_011308641.1 | -
NAD kinase | ATP + NAD+ → ADP + H+ + NADP+ | cytosol | 2.7.1.23 | WP_034376694.1 | -
NAD synthase (nh3) | ATP + Deamino-NAD+ + Ammonium → AMP + H+ + NAD+ + Diphosphate | cytosol | 6.3.1.5 | WP_034376410.1 | -
Naphthoate synthase | O-Succinylbenzoyl-CoA → CoA + 1,4-Dihydroxy-2-naphthoate | cytosol | 4.1.3.36 | - | -
5'-deoxyadenosine nuclosidase | 5'-Deoxyadenosine + H2O → 5'-deoxyribose + Adenine | cytosol | - | - | -
Biotin synthase | [2Fe-2S] iron-sulfur cluster + S-Adenosyl-L-methionine + Dethiobiotin → [2Fe-1S] desulfurated iron-sulfur cluster + Biotin + 5'-Deoxyadenosine + H+ + L-Methionine | cytosol | - | - | -
ISC [2Fe-2S] regeneration | [2Fe-1S] desulfurated iron-sulfur cluster + IscS with bound sulfur + IscU scaffold protein → 4 H+ + IscS sulfur acceptor protein + IscU with bound [2Fe-2S] cluster | cytosol | - | WP_011309393.1 and WP_034376781.1 | -
ISC Cysteine desulfuration | L-Cysteine + IscS sulfur acceptor protein → L-Alanine + IscS with bound sulfur | cytosol | - | WP_034376781.1 | -
ISC [2Fe-2S] Transfer | 4 H+ + IscU with bound [2Fe-2S] cluster → [2Fe-2S] iron-sulfur cluster + IscU scaffold protein | cytosol | - | WP_011309393.1 and WP_034376781.1 | -

Subsystem: Cofactor and Prosthetic Group Biosynthesis